Propanoate metabolism in Shigella flexneri VA 6
Subsystem of AGORA2 Shigella flexneri VA 6, a genome-scale metabolic model of Shigella flexneri VA 6, version 2.01. It holds 7 reactions and 12 genes.

reaction | equation | compartment | EC | gene rule | PMID
Acetoacetyl Coenzyme A:Acetate Coa-Transferase | Acetoacetate + ATP + CoA => Acetoacetyl-CoA + AMP + Diphosphate | cytosol | 6.2.1.16 | unknown gene and SFVA6_RS11330 | -
2-Methylisocitrate Dehydratase | (Z)-but-2-ene-1,2,3-tricarboxylate + H2O <=> (2S,3R)-3-hydroxybutane-1,2,3-tricarboxylate | cytosol | 4.2.1.99 | SFVA6_RS12145 | -
Methylmalonyl-CoA mutase | Succinyl-CoA <=> (R)-methylmalonyl-CoA(5-) | cytosol | 5.4.99.2 | SFVA6_RS05530 | -
2-Oxobutanoate formate lyase | 2-Oxobutanoate + CoA => Formate + Propanoyl-CoA | cytosol | 2.3.1.54 | (SFVA6_RS04510 or SFVA6_RS03260 or SFVA6_RS14875 or SFVA6_RS28480 or SFVA6_RS15455) or SFVA6_RS04510 | -
Phosphate acetyltransferase | phosphate + Propanoyl-CoA => CoA + Propanoyl phosphate | cytosol | 2.3.1.8 | SFVA6_RS08065 | -
Propionate kinase | ADP + Propanoyl phosphate <=> ATP + Propionate | cytosol | 2.7.2.1 | (SFVA6_RS08070 or SFVA6_RS04515) or SFVA6_RS04515 | -
Acetate Coenzyme A Ligase (ADP-Forming) | ATP + CoA + Propionate => ADP + phosphate + Propanoyl-CoA | cytosol | 6.2.1.13 | unknown gene and SFVA6_RS03430 | -

Genes: SFVA6_RS11330, SFVA6_RS03430, SFVA6_RS12145, SFVA6_RS05530, SFVA6_RS04510, SFVA6_RS03260, SFVA6_RS14875, SFVA6_RS28480, SFVA6_RS15455, SFVA6_RS08070, SFVA6_RS04515, SFVA6_RS08065